One subsystem of test_dfba_model (Halo-GEM), a genome-scale metabolic model of an organism that the file does not name: 3 reactions and 2 genes.

1. superoxide dismutase (arm)
   2 H+ + 2 Superoxide anion => pmet_SUPEROX-DISMUT-RXN  (cytosol)

2. superoxide dismutase (No1), EC 1.15.1.1
   pmet_SUPEROX-DISMUT-RXN + 0.00057117 prot_TD01GL002253 => Hydrogen peroxide + O2  (cytosol)
   Genes: TD01GL002253

3. superoxide dismutase (No2), EC 1.15.1.1
   pmet_SUPEROX-DISMUT-RXN + 0.000157257 prot_TD01GL000604 => Hydrogen peroxide + O2  (cytosol)
   Genes: TD01GL000604

Subsystem: reactive oxygen species degradation;ethylene biosynthesis III (microbes);superoxide radicals degradation